# De Novo Triacylglycerol Biosynthesis TG(18:1(9Z)/20:2(11Z,14Z)/20:5(5Z,8Z,11Z,14Z,17Z)) (SMP0033169, PW034071)

Organism: Homo sapiens
Category: Metabolite Pathway / Metabolic

## Summary
A triglyceride (TG, triacylglycerol, TAG, or triacylglyceride) is an ester derived from glycerol and three fatty acids. Triglycerides are the main constituents of body fat in humans and other animals, as well as vegetable fat. They are also present in the blood to enable the bidirectional transference of adipose fat and blood glucose from the liver, and are a major component of human skin oils. (Wikipedia) De novo biosynthesis of triglycerides is also known as the phosphatidic acid pathway, and it is mainly associated with the liver and adipose tissue. All membrane-localized enzymes are coloured dark green in the image. First, dihydroxyacetone phosphate (or glycerone phosphate) from glycolysis is used by the cytosolic enzyme glycerol-3-phosphate dehydrogenase [NAD(+)] to synthesize sn-glycerol 3-phosphate. Second, the mitochondrial outer membrane enzyme glycerol-3-phosphate acyltransferase esterifies an acyl-group to the sn-1 position of sn-glycerol 3-phosphate to form 1-acyl-sn-glycerol 3-phosphate (lysophosphatidic acid or LPA). The next three steps are localized to the endoplasmic reticulum membrane. The enzyme 1-acyl-sn-glycerol-3-phosphate acyltransferase converts LPA into phosphatidic acid (1,2-diacyl-sn-glycerol 3-phosphate) by esterifying an acyl-group to the sn-2 position of the glycerol backbone. Next, magnesium-dependent phosphatidate phosphatase catalyzes the conversion of phosphatidic acid into diacylglycerol. Last, the enzyme diacylglycerol O-acyltransferase synthesizes triacylglycerol from diacylglycerol and a fatty acyl-CoA.

## Reactions
1. NADH + Dihydroxyacetone phosphate + Hydrogen Ion => NAD + Glycerol 3-phosphate; enzyme: Glycerol-3-phosphate dehydrogenase [NAD(+)], cytoplasmic (GPD1)
2. Oleoyl-CoA + Glycerol 3-phosphate => Coenzyme A + LPA(18:1(9Z)/0:0); enzyme: Glycerol-3-phosphate acyltransferase 1, mitochondrial (GPAM)
3. LPA(18:1(9Z)/0:0) + Eicosadienoyl-CoA => Coenzyme A + PA(18:1(9Z)/20:2(11Z,14Z)); enzyme: 1-acyl-sn-glycerol-3-phosphate acyltransferase alpha (AGPAT1)
4. Water + PA(18:1(9Z)/20:2(11Z,14Z)) => DG(18:1(9Z)/20:2(11Z,14Z)/0:0) + Phosphate; enzyme: Phosphatidate phosphatase LPIN1 (LPIN1)
5. Eicosapentaenoyl-CoA + DG(18:1(9Z)/20:2(11Z,14Z)/0:0) => Coenzyme A + TG(18:1(9Z)/20:2(11Z,14Z)/20:5(5Z,8Z,11Z,14Z,17Z)); enzyme: Diacylglycerol O-acyltransferase 1 (DGAT1)

## Linked pathways
Glycolysis via Dihydroxyacetone phosphate

## Proteins
Glycerol-3-phosphate acyltransferase 1, mitochondrial (GPAM, Q9HCL2); Glycerol-3-phosphate dehydrogenase [NAD(+)], cytoplasmic (GPD1, P21695); 1-acyl-sn-glycerol-3-phosphate acyltransferase alpha (AGPAT1, Q99943); Diacylglycerol O-acyltransferase 1 (DGAT1, O75907); Phosphatidate phosphatase LPIN1 (LPIN1, Q14693)

## Metabolites
Coenzyme A; DG(18:1(9Z)/20:2(11Z,14Z)/0:0); Dihydroxyacetone phosphate; Eicosadienoyl-CoA; Eicosapentaenoyl-CoA; Glycerol 3-phosphate; Hydrogen Ion; LPA(18:1(9Z)/0:0); NAD; NADH; Oleoyl-CoA; PA(18:1(9Z)/20:2(11Z,14Z)); Phosphate; TG(18:1(9Z)/20:2(11Z,14Z)/20:5(5Z,8Z,11Z,14Z,17Z)); Water

## References
PMID 18238778, PMID 21873652, PMID 16214399, PMID 8944226, PMID 24549054, PMID 7772607, PMID 14702039, PMID 17974005